AA1 (Toepfer-Lab/C7-maize-syncom): Cofactor and Prosthetic Group Biosynthesis
Organism: an organism or community that the file does not name
112 reactions and 114 genes.
The model file names no subsystems; reactions are grouped by the subsystem or pathway that their identifiers have in BiGG, VMH, KEGG or MetaCyc, so a group may be only a fragment of its pathway.

1. Acyl-carrier protein synthase (ACPS1), EC 2.7.8.7
   Apoprotein + CoA → Acyl carrier protein + Adenosine 3',5'-bisphosphate  (cytosol)

2. 4-amino-4-deoxychorismate synthase (ADCS), EC 2.6.1.85
   Chorismate + L-Glutamine → 4-amino-4-deoxychorismate + L-Glutamate  (cytosol)
   Genes: WP_046983686.1 or WP_079225110.1

3. 4-aminobenzoate synthase (ADCL), EC 4.1.3.38
   4-amino-4-deoxychorismate → 4-Aminobenzoate + H+ + Pyruvate  (cytosol)

4. Dihydropteroate synthase (DHPS2), EC 2.5.1.15
   4-Aminobenzoate + 6-hydroxymethyl-dihydropterin pyrophosphate → Dihydropteroate + Diphosphate  (cytosol)
   Genes: WP_079221448.1

5. Dihydrofolate synthase (DHFS), EC 6.3.2.12, 6.3.2.17
   ATP + Dihydropteroate + L-Glutamate → ADP + 7,8-Dihydrofolate + H+ + Phosphate  (cytosol)
   Genes: WP_079220783.1

6. Dihydrofolate reductase (DHFR), EC 1.5.1.3
   7,8-Dihydrofolate + H+ + NADPH ⇌ NADP+ + 5,6,7,8-Tetrahydrofolate  (cytosol)
   Genes: WP_079220680.1 or WP_079223365.1 or WP_079223656.1

7. 1-deoxy-D-xylulose 5-phosphate synthase (DXPS), EC 2.2.1.7
   Glyceraldehyde 3-phosphate + H+ + Pyruvate → CO2 + 1-deoxy-D-xylulose 5-phosphate  (cytosol)
   Genes: WP_079222566.1

8. 1-deoxy-D-xylulose reductoisomerase (DXPRIi), EC 1.1.1.267
   1-deoxy-D-xylulose 5-phosphate + H+ + NADPH → 2-C-methyl-D-erythritol 4-phosphate + NADP+  (cytosol)
   Genes: WP_079221252.1

9. 2-C-methyl-D-erythritol 4-phosphate cytidylyltransferase (MEPCT), EC 2.7.7.60
   2-C-methyl-D-erythritol 4-phosphate + CTP + H+ → 4-(cytidine 5'-diphospho)-2-C-methyl-D-erythritol + Diphosphate  (cytosol)
   Genes: WP_079221435.1

10. 4-(cytidine 5'-diphospho)-2-C-methyl-D-erythritol kinase (CDPMEK), EC 2.7.1.148
   4-(cytidine 5'-diphospho)-2-C-methyl-D-erythritol + ATP → 2-phospho-4-(cytidine 5'-diphospho)-2-C-methyl-D-erythritol + ADP + H+  (cytosol)
   Genes: WP_079220738.1

11. 2-C-methyl-D-erythritol 2,4-cyclodiphosphate synthase (MECDPS), EC 4.6.1.12
   2-phospho-4-(cytidine 5'-diphospho)-2-C-methyl-D-erythritol → 2-C-methyl-D-erythritol 2,4-cyclodiphosphate + CMP  (cytosol)
   Genes: WP_079221436.1

12. 2C-methyl-D-erythritol 2,4 cyclodiphosphate dehydratase (MECDPDH2)
   2-C-methyl-D-erythritol 2,4-cyclodiphosphate + NADH → 1-hydroxy-2-methyl-2-(E)-butenyl 4-diphosphate + H2O + NAD+  (cytosol)
   Genes: WP_079221491.1

13. 1-hydroxy-2-methyl-2-(E)-butenyl 4-diphosphate reductase (dmpp) (DMPPS), EC 1.17.1.2
   1-hydroxy-2-methyl-2-(E)-butenyl 4-diphosphate + H+ + NADH → Dimethylallyl diphosphate + H2O + NAD+  (cytosol)
   Genes: WP_012510790.1 or WP_079221076.1

14. Dimethylallyltranstransferase (DMATT), EC 2.5.1.1
   Dimethylallyl diphosphate + Isopentenyl diphosphate → Geranyl diphosphate + Diphosphate  (cytosol)
   Genes: WP_079222676.1

15. Geranyltranstransferase (GRTT), EC 2.5.1.10
   Geranyl diphosphate + Isopentenyl diphosphate → Farnesyl diphosphate + Diphosphate  (cytosol)
   Genes: WP_079222676.1

16. Heme O synthase (HEMEOS), EC 2.5.1.-
   Farnesyl diphosphate + H2O + Protoheme → Heme O C49H56FeN4O5 + Diphosphate  (cytosol)
   Genes: WP_079225044.1

17. Octaprenyl pyrophosphate synthase (OCTDPS), EC 2.5.1.90
   Farnesyl diphosphate + 5 Isopentenyl diphosphate → All-trans-Octaprenyl diphosphate + 5 Diphosphate  (cytosol)
   Genes: WP_079220972.1

18. Hydroxybenzoate octaprenyltransferase (HBZOPT), EC 2.5.1.39
   4-Hydroxybenzoate + All-trans-Octaprenyl diphosphate → 3-Octaprenyl-4-hydroxybenzoate + Diphosphate  (cytosol)
   Genes: WP_079224031.1

19. Octaprenyl-hydroxybenzoate decarboxylase (OPHBDC), EC 4.1.1.98
   3-Octaprenyl-4-hydroxybenzoate + H+ → 2-Octaprenylphenol + CO2  (cytosol)

20. 2-Octaprenylphenol hydroxylase (OPHHX)
   2-Octaprenylphenol + 0.5 O2 → 2-Octaprenyl-6-hydroxyphenol  (cytosol)
   Genes: WP_079224801.1

21. 1-hydroxy-2-methyl-2-(E)-butenyl 4-diphosphate reductase (ipdp) (IPDPS), EC 1.17.1.2
   1-hydroxy-2-methyl-2-(E)-butenyl 4-diphosphate + H+ + NADH → H2O + Isopentenyl diphosphate + NAD+  (cytosol)
   Genes: WP_012510790.1 or WP_079221076.1

22. Pyridoxine 5'-phosphate synthase (PDX5PS)
   1-deoxy-D-xylulose 5-phosphate + NAD+ + O-Phospho-4-hydroxy-L-threonine → CO2 + 2 H2O + H+ + NADH + Pyridoxine 5'-phosphate + Phosphate  (cytosol)
   Genes: WP_079220687.1 or WP_079224469.1 or (WP_079220687.1 and WP_079224469.1)

23. Pyridoxine 5'-phosphate oxidase (PDX5POi), EC 1.4.3.5
   O2 + Pyridoxine 5'-phosphate → Hydrogen peroxide + Pyridoxal 5'-phosphate  (cytosol)
   Genes: WP_079222807.1

24. D-alanine transaminase (ALATA_D2)
   D-Alanine + Pyridoxal 5'-phosphate → Pyridoxamine 5'-phosphate + Pyruvate  (cytosol)
   Genes: WP_079220605.1

25. Hypothetical enyme (HYPOE), EC 3.1.3.74
   H2O + Pyridoxamine 5'-phosphate → Phosphate + Pyridoxamine  (cytosol)

26. Pyridoxamine kinase (PYDAMK), EC 2.7.1.35
   ATP + Pyridoxamine → ADP + H+ + Pyridoxamine 5'-phosphate  (cytosol)
   Genes: WP_079221561.1

27. Pyridoxamine 5'-phosphate oxidase (PYAM5PO), EC 1.4.3.5
   H2O + O2 + Pyridoxamine 5'-phosphate → Hydrogen peroxide + Ammonium + Pyridoxal 5'-phosphate  (cytosol)
   Genes: WP_079222807.1

28. Alanine transaminase (ALATA_L2)
   L-Alanine + Pyridoxal 5'-phosphate → Pyridoxamine 5'-phosphate + Pyruvate  (cytosol)
   Genes: WP_079220605.1

29. Thiazole phosphate synthesis (THZPSN)
   ATP + L-Cysteine + 1-deoxy-D-xylulose 5-phosphate + L-Tyrosine → 4-Hydroxy-benzyl alcohol + 4-Methyl-5-(2-phosphoethyl)-thiazole + L-Alanine + AMP + CO2 + H2O + H+ + Diphosphate  (cytosol)
   Genes: WP_079220958.1 or WP_079222446.1 or WP_174208718.1 or (WP_079222964.1 and WP_079222965.1)

30. Thiamine-phosphate diphosphorylase (TMPPP), EC 2.5.1.3
   2-Methyl-4-amino-5-hydroxymethylpyrimidine diphosphate + 4-Methyl-5-(2-phosphoethyl)-thiazole + H+ → Diphosphate + Thiamin monophosphate  (cytosol)
   Genes: WP_079221475.1 or WP_079223094.1

31. Thiamine-phosphate kinase (TMPK), EC 2.7.4.16
   ATP + Thiamin monophosphate → ADP + Thiamine diphosphate  (cytosol)
   Genes: WP_174208718.1

32. Thiamin pyrophosphatase (TDP), EC 3.6.1.-, 3.6.1.15
   H2O + Thiamine diphosphate → H+ + Phosphate + Thiamin monophosphate  (cytosol)
   Genes: WP_079221859.1 or WP_079223070.1

33. Gamma-glutamylcysteine synthetase (GLUCYS), EC 6.3.2.2
   ATP + L-Cysteine + L-Glutamate → ADP + Gamma-L-Glutamyl-L-cysteine + H+ + Phosphate  (cytosol)
   Genes: WP_079223310.1

34. Glutathione synthetase (GTHS), EC 6.3.2.3
   ATP + Gamma-L-Glutamyl-L-cysteine + Glycine → ADP + Reduced glutathione + H+ + Phosphate  (cytosol)
   Genes: WP_079222864.1

35. Formaldehyde glutathione ligase (spontaneous) (FALGTHLs), EC 4.4.1.22
   Formaldehyde + Reduced glutathione ⇌ Hydroxymethylglutathione  (cytosol)
   Genes: none (spontaneous)

36. Formaldehyde dehydrogenase (FALDH2), EC 1.1.1.284
   Hydroxymethylglutathione + NAD+ ⇌ S-Formylglutathione + H+ + NADH  (cytosol)
   Genes: WP_079223296.1 or WP_079223462.1

37. S-Formylglutathione hydralase (SFGTHi), EC 3.1.2.12
   S-Formylglutathione + H2O → Formate + Reduced glutathione + H+  (cytosol)
   Genes: WP_079223294.1

38. Glutathione oxidoreductase (GTHOr), EC 1.8.1.7
   Oxidized glutathione + H+ + NADPH ⇌ 2 Reduced glutathione + NADP+  (cytosol)
   Genes: WP_079222659.1

39. Glutamyl-tRNA synthetase (GLUTRS), EC 6.1.1.17, 6.1.1.24
   ATP + L-Glutamate + TRNA (Glu) → AMP + L-Glutamyl-tRNA(Glu) + Diphosphate  (cytosol)
   Genes: WP_079221203.1 or WP_079222541.1

40. Glutamyl-tRNA reductase (GLUTRR), EC 1.2.1.70
   L-Glutamyl-tRNA(Glu) + H+ + NADPH → L-Glutamate 1-semialdehyde + NADP+ + TRNA (Glu)  (cytosol)
   Genes: WP_079220735.1

41. Glutamate-1-semialdehyde aminotransferase (G1SAT), EC 5.4.3.8
   L-Glutamate 1-semialdehyde ⇌ 5-Amino-4-oxopentanoate  (cytosol)
   Genes: WP_079223096.1

42. Porphobilinogen synthase (PPBNGS), EC 4.2.1.24
   2 5-Amino-4-oxopentanoate → 2 H2O + H+ + Porphobilinogen  (cytosol)
   Genes: WP_079224123.1

43. Hydroxymethylbilane synthase (HMBS), EC 2.5.1.61, 4.3.1.8
   H2O + 4 Porphobilinogen → Hydroxymethylbilane + 4 Ammonium  (cytosol)
   Genes: WP_079223583.1

44. Uroporphyrinogen-III synthase (UPP3S), EC 4.2.1.75
   Hydroxymethylbilane → H2O + Uroporphyrinogen III  (cytosol)
   Genes: WP_079224694.1

45. Uroporphyrinogen decarboxylase (uroporphyrinogen III) (UPPDC1), EC 4.1.1.37
   4 H+ + Uroporphyrinogen III → 4 CO2 + Coproporphyrinogen III  (cytosol)
   Genes: WP_079222811.1

46. Coproporphyrinogen oxidase (O2 required) (CPPPGO), EC 1.3.3.3
   Coproporphyrinogen III + 2 H+ + O2 → 2 CO2 + 2 H2O + Protoporphyrinogen IX  (cytosol)
   Genes: WP_079224255.1

47. Protoporphyrinogen oxidase (aerobic) (PPPGO), EC 1.3.3.4
   1.5 O2 + Protoporphyrinogen IX → 3 H2O + Protoporphyrin  (cytosol)
   Genes: WP_079220708.1 or WP_079221242.1

48. Ferrochelatase (FCLT), EC 4.99.1.1
   Fe2+ + Protoporphyrin → 2 H+ + Protoheme  (cytosol)
   Genes: WP_079224371.1 or WP_079224766.1

49. Oxygen Independent coproporphyrinogen-III oxidase (CPPPGO2), EC 1.3.98.3, 1.3.99.22
   2 S-Adenosyl-L-methionine + Coproporphyrinogen III → 2 CO2 + 2 5'-Deoxyadenosine + 2 L-Methionine + Protoporphyrinogen IX  (cytosol)
   Genes: WP_079225174.1 or WP_079225362.1

50. 5'-deoxyadenosine nuclosidase (5DOAN)
   5'-Deoxyadenosine + H2O → 5'-deoxyribose + Adenine  (cytosol)

51. O-Phospho-4-hydroxy-L-threonine:2-oxoglutarate aminotransferase (OHPBAT), EC 2.6.1.52
   L-Glutamate + 2-Oxo-3-hydroxy-4-phosphobutanoate ⇌ 2-Oxoglutarate + O-Phospho-4-hydroxy-L-threonine  (cytosol)
   Genes: WP_079222344.1

52. 4-Hydroxy-L-threonine synthase (4HTHRS), EC 4.2.3.1
   H2O + O-Phospho-4-hydroxy-L-threonine → 4-Hydroxy-L-threonine + Phosphate  (cytosol)
   Genes: WP_079225207.1

53. 4-Hydroxy-L-threonine kinase (4HTHRK), EC 2.7.1
   4-Hydroxy-L-threonine + ATP → ADP + H+ + O-Phospho-4-hydroxy-L-threonine  (cytosol)
   Genes: WP_079221698.1

54. S-adenosylmethione:2-demthylmenaquinole methyltransferase (menaquinone 8) (AMMQLT8), EC 2.1.1.163
   2-Demethylmenaquinol 8 + S-Adenosyl-L-methionine → S-Adenosyl-L-homocysteine + H+ + Menaquinol 8  (cytosol)
   Genes: WP_079222406.1 or WP_079223406.1

55. S-adenosylmethione:2-demethylmenaquinone methyltransferase (AMMQT8_2)
   2-Demethylmenaquinone 8 + S-Adenosyl-L-methionine → S-Adenosyl-L-homocysteine + H+ + Menaquinone 8  (cytosol)
   Genes: WP_079223406.1

56. 4-amino-2-methyl-5-phosphomethylpyrimidine synthetase (AMPMS2)
   5-amino-1-(5-phospho-D-ribosyl)imidazole + H2O + NAD+ → 4-Amino-2-methyl-5-phosphomethylpyrimidine + 2 Formate + 3 H+ + NADH  (cytosol)
   Genes: WP_079223145.1

57. Phosphomethylpyrimidine kinase (PMPK), EC 2.7.4.7
   4-Amino-2-methyl-5-phosphomethylpyrimidine + ATP → 2-Methyl-4-amino-5-hydroxymethylpyrimidine diphosphate + ADP  (cytosol)
   Genes: WP_079221475.1

58. 2-Methyl-4-amino-5-hydroxymethylpyrimidine diphosphatase (2MAHMP)
   2-Methyl-4-amino-5-hydroxymethylpyrimidine diphosphate + H2O → 4-Amino-2-methyl-5-phosphomethylpyrimidine + H+ + Phosphate  (cytosol)
   Genes: WP_079221859.1

59. Aspartate 1-decarboxylase (ASP1DC), EC 4.1.1.11, 4.1.1.15
   L-Aspartate + H+ → Beta-Alanine + CO2  (cytosol)
   Genes: WP_006432456.1

60. Pantothenate synthase (PANTS), EC 6.3.2.1
   Beta-Alanine + ATP + (R)-Pantoate → AMP + H+ + (R)-Pantothenate + Diphosphate  (cytosol)
   Genes: WP_079221488.1

61. Pantothenate kinase (PNTK), EC 2.7.1.33
   ATP + (R)-Pantothenate → D-4'-Phosphopantothenate + ADP + H+  (cytosol)
   Genes: WP_079224899.1

62. Phosphopantothenate-cysteine ligase (PPNCL2), EC 6.3.2.5
   D-4'-Phosphopantothenate + CTP + L-Cysteine → N-((R)-4-Phosphopantothenoyl)-L-cysteine + CMP + H+ + Diphosphate  (cytosol)
   Genes: WP_079224981.1

63. Phosphopantothenoylcysteine decarboxylase (PPCDC), EC 4.1.1.36
   N-((R)-4-Phosphopantothenoyl)-L-cysteine + H+ → CO2 + Pantetheine 4'-phosphate  (cytosol)
   Genes: WP_079224981.1

64. Pantetheine-phosphate adenylyltransferase (PTPATi), EC 2.7.7.3
   ATP + H+ + Pantetheine 4'-phosphate → Dephospho-CoA + Diphosphate  (cytosol)
   Genes: WP_008267036.1

65. Dephospho-CoA kinase (DPCOAK), EC 2.7.1.24
   ATP + Dephospho-CoA → ADP + CoA + H+  (cytosol)
   Genes: WP_079222954.1

66. Biotin synthase (BTS3r), EC 2.8.1.6
   Dethiobiotin + 2 Sulfur ⇌ Biotin + Hydrogen sulfide  (cytosol)

67. Biotin synthase (BTS4), EC 2.8.1.6
   S-Adenosyl-L-methionine + Dethiobiotin + Sulfur → Biotin + 5'-Deoxyadenosine + H+ + L-Methionine  (cytosol)
   Genes: WP_079224078.1

68. 3,4-Dihydroxy-2-butanone-4-phosphate synthase (DB4PS), EC 4.1.99.12
   D-Ribulose 5-phosphate → 3,4-dihydroxy-2-butanone 4-phosphate + Formate  (cytosol)
   Genes: WP_079220614.1 or WP_079223629.1

69. Riboflavin synthase (RBFSa), EC 2.5.1.78, 2.5.1.9
   4-(1-D-Ribitylamino)-5-aminouracil + 3,4-dihydroxy-2-butanone 4-phosphate → 6,7-Dimethyl-8-(1-D-ribityl)lumazine + 2 H2O + Phosphate  (cytosol)
   Genes: WP_079220613.1 or WP_079220615.1

70. Riboflavin synthase (RBFSb), EC 2.5.1.9
   2 6,7-Dimethyl-8-(1-D-ribityl)lumazine → 4-(1-D-Ribitylamino)-5-aminouracil + Riboflavin C17H20N4O6  (cytosol)
   Genes: WP_079220613.1 or WP_079220615.1

71. Riboflavin kinase (RBFK), EC 2.7.1.26
   ATP + Riboflavin C17H20N4O6 → ADP + FMN C17H19N4O9P + H+  (cytosol)
   Genes: WP_079221073.1

72. FMN adenylyltransferase (FMNAT), EC 2.7.7.2
   ATP + FMN C17H19N4O9P + H+ → FAD + Diphosphate  (cytosol)
   Genes: WP_079221073.1

73. FMN reductase (FMNRx), EC 1.5.1.-, 1.5.1.36, 1.5.1.39, 1.5.1.41, 1.5.1.42
   FMN C17H19N4O9P + H+ + NADH → Reduced FMN + NAD+  (cytosol)
   Genes: WP_079224737.1

74. FMN reductase (FMNRx2), EC 1.5.1.-, 1.5.1.38, 1.5.1.39
   FMN C17H19N4O9P + H+ + NADPH → Reduced FMN + NADP+  (cytosol)
   Genes: WP_079221092.1

75. Dihydromonapterin reductase (DHMPTR)
   Dihydromonapterin + H+ + NADPH → NADP+ + Tetrahydromonapterin  (cytosol)

76. Erythrose 4-phosphate dehydrogenase (E4PD), EC 1.2.1.72
   D-Erythrose 4-phosphate + H2O + NAD+ ⇌ 4-Phospho-D-erythronate + 2 H+ + NADH  (cytosol)
   Genes: WP_079222994.1

77. Erythronate 4-phosphate (4per) dehydrogenase (PERD), EC 1.1.1.290
   4-Phospho-D-erythronate + NAD+ ⇌ H+ + NADH + 2-Oxo-3-hydroxy-4-phosphobutanoate  (cytosol)

78. GDP diphosphokinase (GDPDPK), EC 2.7.6.5
   ATP + GDP → AMP + H+ + Guanosine 3',5'-bis(diphosphate)  (cytosol)
   Genes: WP_079223044.1 or WP_079225346.1

79. Guanosine-3',5'-bis(diphosphate) 3'-diphosphatase (PPGPPDP), EC 3.1.7.2
   H2O + Guanosine 3',5'-bis(diphosphate) → GDP + Diphosphate  (cytosol)
   Genes: WP_079223044.1

80. Glutathione hydralase (periplasmic) (GTHRDHpp), EC 3.4.19.13
   Reduced glutathione + H2O → Cys Gly + L-Glutamate  (periplasm)
   Genes: WP_079221517.1

81. GTP cyclohydrolase I (GTPCI), EC 3.5.4.16
   GTP + H2O → 2-Amino-4-hydroxy-6-(erythro-1,2,3-trihydroxypropyl)dihydropteridine triphosphate + Formate + H+  (cytosol)
   Genes: WP_079224393.1

82. Dihydroneopterin triphosphate pyrophosphatase (DNTPPA), EC 3.6.1.67
   2-Amino-4-hydroxy-6-(erythro-1,2,3-trihydroxypropyl)dihydropteridine triphosphate + H2O → Dihydroneopterin monophosphate + H+ + Diphosphate  (cytosol)
   Genes: WP_079220640.1 or WP_079222876.1 or WP_079223873.1

83. Dihydroneopterin monophosphate dephosphorylase (DNMPPA), EC 3.6.1.-
   Dihydroneopterin monophosphate + H2O → Dihydroneopterin + Phosphate  (cytosol)
   Genes: WP_079222876.1 or WP_079223873.1

84. Dihydroneopterin aldolase reversible (DHNPA2r), EC 4.1.2.25
   Dihydroneopterin ⇌ 6-hydroxymethyl dihydropterin + Glycolaldehyde  (cytosol)
   Genes: WP_025878255.1

85. 6-hydroxymethyl-dihydropterin pyrophosphokinase (HPPK2), EC 2.7.6.3
   6-hydroxymethyl dihydropterin + ATP → 6-hydroxymethyl-dihydropterin pyrophosphate + AMP + H+  (cytosol)
   Genes: WP_079221486.1

86. GTP cyclohydrolase II (25drapp) (GTPCII2), EC 3.5.4.25
   GTP + 3 H2O → 2,5-Diamino-6-(ribosylamino)-4-(3H)-pyrimidinone 5'-phosphate + Formate + 2 H+ + Diphosphate  (cytosol)
   Genes: WP_079220614.1 or WP_079223629.1

87. Diaminohydroxyphosphoribosylaminopryrimidine deaminase (25drapp) (DHPPDA2), EC 3.5.4.26
   2,5-Diamino-6-(ribosylamino)-4-(3H)-pyrimidinone 5'-phosphate + H2O + H+ → 5-Amino-6-(5'-phosphoribosylamino)uracil + Ammonium  (cytosol)
   Genes: WP_079220608.1

88. 5-amino-6-(5-phosphoribosylamino)uracil reductase (APRAUR), EC 1.1.1.193
   5-Amino-6-(5'-phosphoribosylamino)uracil + H+ + NADPH → 5-Amino-6-(5'-phosphoribitylamino)uracil + NADP+  (cytosol)
   Genes: WP_079220608.1

89. Pyrimidine phosphatase (PMDPHT), EC 3.1.3.-, 3.1.3.104
   5-Amino-6-(5'-phosphoribitylamino)uracil + H2O → 4-(1-D-Ribitylamino)-5-aminouracil + Phosphate  (cytosol)
   Genes: WP_079223817.1 or WP_079224944.1

90. GTP diphosphokinase (GTPDPK), EC 2.7.6.5
   ATP + GTP → AMP + Guanosine 3'-diphosphate 5'-triphosphate + H+  (cytosol)
   Genes: WP_079225346.1

91. Guanosine 3'-diphosphate 5'-triphosphate 3'-diphosphatase (GDPTPDP), EC 3.1.7.2
   Guanosine 3'-diphosphate 5'-triphosphate + H2O → GTP + Diphosphate  (cytosol)
   Genes: WP_079223044.1

92. Guanosine-5'-triphosphate,3'-diphosphate diphosphatase (GTPDPDP), EC 3.6.1.11, 3.6.1.40
   Guanosine 3'-diphosphate 5'-triphosphate + H2O → H+ + Phosphate + Guanosine 3',5'-bis(diphosphate)  (cytosol)
   Genes: WP_079220795.1

93. Hydroxymethylpyrimidine kinase (ATP) (HMPK1), EC 2.7.1.49
   4-Amino-5-hydroxymethyl-2-methylpyrimidine + ATP → 4-Amino-2-methyl-5-phosphomethylpyrimidine + ADP + H+  (cytosol)
   Genes: WP_079221475.1 or WP_079221561.1

94. Isochorismate synthase (ICHORS), EC 5.4.4.2
   Chorismate ⇌ Isochorismate  (cytosol)
   Genes: WP_079222123.1

95. Isochorismatase (ICHORT), EC 3.3.2.1
   H2O + Isochorismate → 2,3-Dihydro-2,3-dihydroxybenzoate + Pyruvate  (cytosol)
   Genes: WP_079221962.1 or WP_079222121.1

96. 2,3-dihydro-2,3-dihydroxybenzoate dehydrogenase (DHBD), EC 1.3.1.28
   2,3-Dihydro-2,3-dihydroxybenzoate + NAD+ ⇌ 2,3-Dihydroxybenzoate + H+ + NADH  (cytosol)
   Genes: WP_079222118.1 or WP_079224216.1 or WP_079224280.1

97. 2,3-dihydroxybenzoate adenylate synthase (DHBS), EC 2.7.7.58
   2,3-Dihydroxybenzoate + ATP + H+ → (2,3-Dihydroxybenzoyl)adenylate + Diphosphate  (cytosol)
   Genes: WP_079222122.1

98. Enterochelin synthase (ENTCS)
   3 (2,3-Dihydroxybenzoyl)adenylate + 3 L-seryl-AMP → 6 AMP + Enterochelin + 10 H+  (cytosol)

99. L threonine kinase (LTHRK), EC 2.7.1.177
   ATP + L-Threonine → ADP + H+ + L-Threonine O-3-phosphate  (cytosol)
   Genes: WP_079224559.1

100. 3-methyl-2-oxobutanoate hydroxymethyltransferase (MOHMT), EC 2.1.2.11
   3-Methyl-2-oxobutanoate + H2O + 5,10-Methylenetetrahydrofolate → 2-Dehydropantoate + 5,6,7,8-Tetrahydrofolate  (cytosol)
   Genes: WP_079221084.1 or WP_079221487.1

101. 2-dehydropantoate 2-reductase (DPR), EC 1.1.1.169
   2-Dehydropantoate + H+ + NADPH → NADP+ + (R)-Pantoate  (cytosol)
   Genes: WP_079223148.1 or WP_079224175.1

102. NAD diphosphatase (NADDP), EC 3.6.1.22, 3.6.1.9
   H2O + NAD+ → AMP + 2 H+ + NMN  (cytosol)
   Genes: WP_079221212.1 or WP_079223857.1 or WP_192851849.1

103. Nicotinamide-nucleotide adenylyltransferase (NMNAT), EC 2.7.7.1, 2.7.7.18
   ATP + H+ + NMN → NAD+ + Diphosphate  (cytosol)
   Genes: WP_079222689.1 or WP_079225021.1

104. Nicotinamide-nucleotide amidase (NMNDA), EC 3.5.1.42
   H2O + NMN → Ammonium + Nicotinate D-ribonucleotide  (cytosol)
   Genes: WP_192851836.1

105. NAD kinase (NADK), EC 2.7.1.23
   ATP + NAD+ → ADP + H+ + NADP+  (cytosol)
   Genes: WP_079222400.1

106. NAD synthase (nh3) (NADS1), EC 6.3.1.5, 6.3.5.1
   ATP + Deamino-NAD+ + Ammonium → AMP + H+ + NAD+ + Diphosphate  (cytosol)
   Genes: WP_079222933.1

107. Nmn hydrolysis (NMNR), EC 3.1.3.-, 3.1.3.5
   H2O + NMN → Phosphate + N Ribosylnicotinamide  (extracellular space)
   Genes: WP_079220516.1

108. Nicotinamidase (NNAM), EC 3.5.1.19
   H2O + Nicotinamide → Nicotinate + Ammonium  (cytosol)
   Genes: WP_079220801.1 or WP_079224862.1

109. Naphthoate synthase (NPHS), EC 4.1.3.36
   O-Succinylbenzoyl-CoA → CoA + 1,4-Dihydroxy-2-naphthoate  (cytosol)
   Genes: WP_079224875.1

110. Pyridoxal kinase (PYDXK), EC 2.7.1.35
   ATP + Pyridoxal → ADP + H+ + Pyridoxal 5'-phosphate  (cytosol)
   Genes: WP_079221561.1

111. Pyridoxine kinase (PYDXNK), EC 2.7.1.35
   ATP + Pyridoxine → ADP + H+ + Pyridoxine 5'-phosphate  (cytosol)
   Genes: WP_079221561.1

112. (L-seryl)adenylate synthase (SERASr)
   ATP + H+ + L-Serine ⇌ Diphosphate + L-seryl-AMP  (cytosol)
   Genes: WP_079222119.1